flavin biosynthesis III (fungi) in an organism or community that the file does not name
Subsystem of Generated by homology with MetaCyc database (JunGeng/Microbiota-D3), a genome-scale metabolic model of an organism or community that the file does not name. It holds 6 reactions and 4 genes.

reaction | equation | compartment | EC | gene rule | PMID
GTP cyclohydrolase II | GTP + 3 H2O => 2,5-diamino-6-(5-phospho-D-ribosylamino)pyrimidin-4(3H)-one + formate + diphosphate + 2 H+ | system | 3.5.4.25 | WP_003499353.1 | -
3,4-dihydroxy-2-butanone-4-phosphate synthase;3,4-dihydroxy-2-butanone 4-phosphate synthase;3,4 dihydroxy-2-butanone-4-phosphate synthase | D-ribulose 5-phosphate => 1-deoxy-L-glycero-tetrulose 4-phosphate + formate + H+ | system | 4.1.99.12 | WP_003499353.1 | -
6,7-dimethyl-8-ribityllumazine synthase | 5-amino-6-(D-ribitylamino)uracil + 1-deoxy-L-glycero-tetrulose 4-phosphate => 6,7-dimethyl-8-(1-D-ribityl)lumazine + H+ + phosphate + 2 H2O | system | 2.5.1.78 | WP_003499352.1 | -
riboflavine synthetase;riboflavin synthase;riboflaving synthase | 2 6,7-dimethyl-8-(1-D-ribityl)lumazine + H+ => 5-amino-6-(D-ribitylamino)uracil + riboflavin | system | 2.5.1.9 | WP_003499354.1 | -
riboflavin kinase | ATP + riboflavin => ADP + FMN + H+ | system | 2.7.1.26 | WP_003501348.1 | -
FAD synthetase;FMN adenylyltransferase | ATP + FMN + H+ => FAD + diphosphate | system | 2.7.7.2 | WP_003501348.1 | -

Genes: WP_003499353.1, WP_003501348.1, WP_003499354.1, WP_003499352.1